Fatty acid elongation in Shewanella sp. S7
Subsystem of Shewanella_sp__S7_bc7__testmultiplegenomes_RAST_fbamodel_SEED_model (TheMEMOLab/SalmonMicrobialGenomeAtlas_SMGA), a genome-scale metabolic model of Shewanella sp. S7. It holds 14 reactions and 9 genes.
The model file names no subsystems; reactions are grouped by the subsystem or pathway that their identifiers have in BiGG, VMH, KEGG or MetaCyc, so a group may be only a fragment of its pathway.

1. (S)-3-Hydroxyhexadecanoyl-CoA hydro-lyase (rxn03240_c0), EC 4.2.1.17, 4.2.1.74
   (S)-3-Hydroxyhexadecanoyl-CoA <-> H2O + (2E)-Hexadecenoyl-CoA  (cytosol_0)
   Genes: (Shewanella_sp._S7_bc7__testmultiplegenomes.RAST.CDS.2614 or Shewanella_sp._S7_bc7__testmultiplegenomes.RAST.CDS.3298 or Shewanella_sp._S7_bc7__testmultiplegenomes.RAST.CDS.1909 or Shewanella_sp._S7_bc7__testmultiplegenomes.RAST.CDS.914) or Shewanella_sp._S7_bc7__testmultiplegenomes.RAST.CDS.4150

2. (S)-Hydroxyhexanoyl-CoA:NAD+ oxidoreductase (rxn03249_c0), EC 1.1.1.211, 1.1.1.35
   NAD + (S)-Hydroxyhexanoyl-CoA <-> NADH + H+ + 3-Oxohexanoyl-CoA  (cytosol_0)
   Genes: Shewanella_sp._S7_bc7__testmultiplegenomes.RAST.CDS.914 or Shewanella_sp._S7_bc7__testmultiplegenomes.RAST.CDS.2614

3. butanoyl CoA acetyl CoA C butanoyltransferase (rxn00874_c0), EC 2.3.1.16, 2.3.1.9
   Acetyl-CoA + Butyryl-CoA <-> CoA + 3-Oxohexanoyl-CoA  (cytosol_0)
   Genes: (Shewanella_sp._S7_bc7__testmultiplegenomes.RAST.CDS.2613 or Shewanella_sp._S7_bc7__testmultiplegenomes.RAST.CDS.915) or Shewanella_sp._S7_bc7__testmultiplegenomes.RAST.CDS.4147

4. (S)-Hydroxyhexanoyl-CoA hydro-lyase (rxn03250_c0), EC 4.2.1.-, 4.2.1.17, 4.2.1.74
   (S)-Hydroxyhexanoyl-CoA <-> H2O + (2E)-Hexenoyl-CoA  (cytosol_0)
   Genes: Shewanella_sp._S7_bc7__testmultiplegenomes.RAST.CDS.4150 or (Shewanella_sp._S7_bc7__testmultiplegenomes.RAST.CDS.2614 or Shewanella_sp._S7_bc7__testmultiplegenomes.RAST.CDS.3298 or Shewanella_sp._S7_bc7__testmultiplegenomes.RAST.CDS.1909 or Shewanella_sp._S7_bc7__testmultiplegenomes.RAST.CDS.914)

5. Hexanoyl-CoA:acetyl-CoA C-acyltransferase (rxn03248_c0), EC 2.3.1.16
   Acetyl-CoA + Hexanoyl-CoA <-> CoA + 3-Oxooctanoyl-CoA  (cytosol_0)
   Genes: (Shewanella_sp._S7_bc7__testmultiplegenomes.RAST.CDS.2613 or Shewanella_sp._S7_bc7__testmultiplegenomes.RAST.CDS.915) or Shewanella_sp._S7_bc7__testmultiplegenomes.RAST.CDS.4147

6. (S)-Hydroxydecanoyl-CoA hydro-lyase (rxn03245_c0), EC 4.2.1.17, 4.2.1.74
   (S)-Hydroxydecanoyl-CoA <-> H2O + (2E)-Decenoyl-CoA  (cytosol_0)
   Genes: (Shewanella_sp._S7_bc7__testmultiplegenomes.RAST.CDS.3298 or Shewanella_sp._S7_bc7__testmultiplegenomes.RAST.CDS.1909 or Shewanella_sp._S7_bc7__testmultiplegenomes.RAST.CDS.2614 or Shewanella_sp._S7_bc7__testmultiplegenomes.RAST.CDS.914) or Shewanella_sp._S7_bc7__testmultiplegenomes.RAST.CDS.4150

7. (S)-3-Hydroxydodecanoyl-CoA hydro-lyase (rxn02911_c0), EC 4.2.1.17, 4.2.1.74
   (S)-3-Hydroxydodecanoyl-CoA <-> H2O + (2E)-Dodecenoyl-CoA  (cytosol_0)
   Genes: (Shewanella_sp._S7_bc7__testmultiplegenomes.RAST.CDS.1909 or Shewanella_sp._S7_bc7__testmultiplegenomes.RAST.CDS.3298 or Shewanella_sp._S7_bc7__testmultiplegenomes.RAST.CDS.2614 or Shewanella_sp._S7_bc7__testmultiplegenomes.RAST.CDS.914) or Shewanella_sp._S7_bc7__testmultiplegenomes.RAST.CDS.4150

8. Octanoyl-CoA:acetyl-CoA C-acyltransferase (rxn02680_c0), EC 2.3.1.16
   Acetyl-CoA + Octanoyl-CoA <-> CoA + 3-Oxodecanoyl-CoA  (cytosol_0)
   Genes: (Shewanella_sp._S7_bc7__testmultiplegenomes.RAST.CDS.2613 or Shewanella_sp._S7_bc7__testmultiplegenomes.RAST.CDS.915) or (Shewanella_sp._S7_bc7__testmultiplegenomes.RAST.CDS.915 or Shewanella_sp._S7_bc7__testmultiplegenomes.RAST.CDS.2613) or Shewanella_sp._S7_bc7__testmultiplegenomes.RAST.CDS.4147

9. myristoyl-CoA:acetylCoA C-myristoyltransferase (rxn02804_c0), EC 2.3.1.155, 2.3.1.16
   Acetyl-CoA + Myristoyl-CoA <-> CoA + 3-Oxopalmitoyl-CoA  (cytosol_0)
   Genes: (Shewanella_sp._S7_bc7__testmultiplegenomes.RAST.CDS.915 or Shewanella_sp._S7_bc7__testmultiplegenomes.RAST.CDS.2613) or Shewanella_sp._S7_bc7__testmultiplegenomes.RAST.CDS.4147

10. (S)-Hydroxyoctanoyl-CoA hydro-lyase (rxn03247_c0), EC 4.2.1.17, 4.2.1.74
   (S)-Hydroxyoctanoyl-CoA <-> H2O + (2E)-Octenoyl-CoA  (cytosol_0)
   Genes: (Shewanella_sp._S7_bc7__testmultiplegenomes.RAST.CDS.3298 or Shewanella_sp._S7_bc7__testmultiplegenomes.RAST.CDS.1909 or Shewanella_sp._S7_bc7__testmultiplegenomes.RAST.CDS.2614 or Shewanella_sp._S7_bc7__testmultiplegenomes.RAST.CDS.914) or Shewanella_sp._S7_bc7__testmultiplegenomes.RAST.CDS.4150

11. Decanoyl-CoA:acetyl-CoA C-acyltransferase (rxn03243_c0), EC 2.3.1.16
   Acetyl-CoA + Decanoyl-CoA <-> CoA + 3-Oxododecanoyl-CoA  (cytosol_0)
   Genes: (Shewanella_sp._S7_bc7__testmultiplegenomes.RAST.CDS.2613 or Shewanella_sp._S7_bc7__testmultiplegenomes.RAST.CDS.915) or (Shewanella_sp._S7_bc7__testmultiplegenomes.RAST.CDS.2613 or Shewanella_sp._S7_bc7__testmultiplegenomes.RAST.CDS.915) or Shewanella_sp._S7_bc7__testmultiplegenomes.RAST.CDS.4147

12. Palmitoyl-CoA hydrolase (rxn00943_c0), EC 3.1.2.2, 3.1.2.22
   H2O + Palmitoyl-CoA -> CoA + H+ + Palmitate  (cytosol_0)
   Genes: Shewanella_sp._S7_bc7__testmultiplegenomes.RAST.CDS.971

13. (S)-3-Hydroxytetradecanoyl-CoA hydro-lyase (rxn03241_c0), EC 4.2.1.17, 4.2.1.74
   (S)-3-Hydroxytetradecanoyl-CoA <-> H2O + (2E)-Tetradecenoyl-CoA  (cytosol_0)
   Genes: (Shewanella_sp._S7_bc7__testmultiplegenomes.RAST.CDS.3298 or Shewanella_sp._S7_bc7__testmultiplegenomes.RAST.CDS.1909 or Shewanella_sp._S7_bc7__testmultiplegenomes.RAST.CDS.2614 or Shewanella_sp._S7_bc7__testmultiplegenomes.RAST.CDS.914) or Shewanella_sp._S7_bc7__testmultiplegenomes.RAST.CDS.4150

14. Lauroyl-CoA:acetyl-CoA C-acyltransferase (rxn06510_c0), EC 2.3.1.16
   Acetyl-CoA + Lauroyl-CoA <-> CoA + 3-Oxotetradecanoyl-CoA  (cytosol_0)
   Genes: (Shewanella_sp._S7_bc7__testmultiplegenomes.RAST.CDS.2613 or Shewanella_sp._S7_bc7__testmultiplegenomes.RAST.CDS.915) or (Shewanella_sp._S7_bc7__testmultiplegenomes.RAST.CDS.915 or Shewanella_sp._S7_bc7__testmultiplegenomes.RAST.CDS.2613) or Shewanella_sp._S7_bc7__testmultiplegenomes.RAST.CDS.4147